# Cardiolipin Biosynthesis CL(10:0/16:1(11Z)/18:1(11Z)/18:1(11Z)) (PW005383)

Organism: Saccharomyces cerevisiae S288C
Source: YMDB

## Proteins
Probable 1-acyl-sn-glycerol-3-phosphate acyltransferase (SLC1, YDL052C, P33333); Glycerol-3-phosphate O-acyltransferase 1 (GPT1, YBL011W, P32784); Glycerol-3-phosphate O-acyltransferase 2 (GPT2, YKR067W, P36148); Lysophospholipid acyltransferase (ALE1, YOR175C, Q08548); CDP-diacylglycerol--glycerol-3-phosphate 3-phosphatidyltransferase (PGS1, YCL004W, P25578); Phosphatidate cytidylyltransferase (CDS1, YBR029C, P38221); Cardiolipin synthase (CRD1, YDL142C, Q07560); Lipase 5 (TGL5, YOR081C, Q12043); Lipase 4 (TGL4, YKR089C, P36165); Phosphatidylglycerophosphatase GEP4, mitochondrial (GEP4, YHR100C, P38812); Taz1p (N1NWI7); Cld1p (N1P9W4); Mitochondrial distribution and morphology protein 35 (MDM35, YKL053C-A, O60200); Mitochondrial distribution and morphology protein 10 (MDM10, YAL010C, P18409); Maintenance of mitochondrial morphology protein 1 (MMM1, YLL006W, P41800); Mitochondrial distribution and morphology protein 34 (MDM34, YGL219C, P53083); Phosphatidate cytidylyltransferase, mitochondrial (TAM41, YGR046W, P53230); Protein UPS1, mitochondrial (UPS1, YLR193C, Q05776); Lysophosphatidic acid:oleoyl-CoA acyltransferase 1 (LOA1, YPR139C, Q06508); Mitochondrial distribution and morphology protein 12 (MDM12, YOL009C, Q92328)

## Metabolites
Coenzyme A; Glycerol 3-phosphate; Pyrophosphate; LPA(16:0/0:0); Cytidine triphosphate; Palmityl-CoA; Dihydroxyacetone phosphate; Cytidine monophosphate; NADPH; NADP; hexadec-2-enoyl-CoA; palmitoyl-CoA; hydron; water; phosphate; PA(16:0/16:1(9Z)); CL(10:0/16:1(11Z)/18:1(11Z)/18:1(11Z)); 1-MLCL(0:0/16:0/16:0/16:0); 2-MLCL(16:0/16:0/16:0/0:0); CDP-DG(10:0/16:1(11Z)); CDP-DG(18:1(11Z)/18:1(11Z)); PA(10:0/16:1(11Z)); PGP(16:0/16:0); PG(16:0/16:0); Glycerone phosphate

## Reactions of these enzymes among the pathway's metabolites
1. PA(10:0/16:1(11Z)) + Hydrogen Ion + Cytidine triphosphate => Pyrophosphate + CDP-DG(10:0/16:1(11Z)); enzyme: Phosphatidate cytidylyltransferase (CDS1), Phosphatidate cytidylyltransferase, mitochondrial (TAM41)
2. CDP-DG(10:0/16:1(11Z)) + Glycerol 3-phosphate => PGP(16:0/16:0) + Hydrogen Ion + Cytidine monophosphate; enzyme: CDP-diacylglycerol--glycerol-3-phosphate 3-phosphatidyltransferase (PGS1)
3. PGP(16:0/16:0) + water => phosphate + PG(16:0/16:0); enzyme: Phosphatidylglycerophosphatase GEP4, mitochondrial (GEP4)
4. PG(16:0/16:0) + CDP-DG(18:1(11Z)/18:1(11Z)) => Cytidine monophosphate + Hydrogen Ion + CL(10:0/16:1(11Z)/18:1(11Z)/18:1(11Z)); enzyme: Cardiolipin synthase (CRD1)
5. CL(10:0/16:1(11Z)/18:1(11Z)/18:1(11Z)) => 1-MLCL(0:0/16:0/16:0/16:0); enzyme: Cld1p (N1P9W4)
6. 2-MLCL(16:0/16:0/16:0/0:0) => CL(10:0/16:1(11Z)/18:1(11Z)/18:1(11Z)); enzyme: Taz1p (N1NWI7)